One subsystem of AGORA2 Clostridium botulinum Ba4 str 657, a genome-scale metabolic model of Clostridium botulinum Ba4 str 657, version 2.01: 9 reactions and 14 genes.

reaction | equation | compartment | EC | gene rule | PMID
2,2-iminodipropanoate:NAD+ oxidoreductase (L-alanine-forming) | Alanopine + H2O + NAD+ ⇌ L-alanine + H+ + NADH + Pyruvate | cytosol | - | WP_003362671.1 | -
2,3-diaminopropanoate ammonia-lyase | 2,3-diaminopropionate + H2O ⇌ 2 Ammonium + Pyruvate | cytosol | - | WP_003360176.1 | -
N-(D-1-carboxyethyl)-beta-alanine:NAD+ oxidoreductase(beta-alanine-forming) | beta-Alanopine + H2O + NAD+ ⇌ beta-alanine + H+ + NADH + Pyruvate | cytosol | - | WP_012721091.1 or WP_003361781.1 or CLJ_RS05875 | -
N-Acetyl-beta-alanine amidohydrolase | H2O + N-Acetyl-beta-alanine ⇌ Acetate + beta-alanine | cytosol | - | WP_012705046.1 or CLJ_RS16160 | -
Aminobutyraldehyde Dehydrogenase | 4-Aminobutanal + H2O + NAD+ → 4-Aminobutanoate + 2 H+ + NADH | cytosol | 1.2.1.-, 1.2.1.19, 1.2.1.3 | (WP_012721233.1 or CLJ_RS07030) or (CLJ_RS17905 or WP_003357473.1) | -
4-Aminobutyraldehyde:nad[c]+ oxidoreductase | 4-Aminobutanal + H2O + NADP+ ⇌ 4-Aminobutanoate + 2 H+ + NADPH | cytosol | 1.2.1.3 | WP_012721233.1 or CLJ_RS07030 | -
Aspartate 1-Decarboxylase | L-aspartate + H+ → beta-alanine + CO2 | cytosol | 4.1.1.11, 4.1.1.15 | 515621.3.739.peg | -
beta-Alanyl-CoA cmmonia-lyase | beta-Alanyl-CoA ⇌ H+ + Ammonium + acryloyl-CoA(4-) | cytosol | - | CLJ_RS15365 or WP_003361359.1 | -
Beta-Aminopropion Aldehyde:NAD+ Oxidoreductase | beta-Aminopropion aldehyde + H2O + NAD+ → beta-alanine + 2 H+ + NADH | cytosol | - | WP_012721233.1 or CLJ_RS07030 | -

Subsystem: Beta-alanine metabolism